One subsystem of AGORA2 Helicobacter pylori UM034, a genome-scale metabolic model of Helicobacter pylori UM034, version 2.01: 6 reactions and 7 genes.
Reactions are grouped by the subsystem they have in other AGORA2 strains.

1. L-arabinose isomerase, EC 5.3.1.4
   L-arabinose ⇌ L-Ribulose  (cytoplasm)
   Genes: H267_RS0106670

2. 2-dehydro-3-deoxygluconokinase, EC 2.7.1.178, 2.7.1.45
   2-Dehydro-3-deoxy-D-gluconate + ATP → 2-Dehydro-3-deoxy-D-gluconate 6-phosphate + ADP + proton  (cytoplasm)
   Genes: H267_RS0100785

3. D ribose aldose ketose isomerase
   D-ribose ⇌ D-ribulose  (cytoplasm)
   Genes: H267_RS0104430

4. D-Galactono-1,4-lactone hydroxyacylhydrolase
   gamma-D-Galactonolactone + Water ⇌ D-Galactonate + proton  (cytoplasm)
   Genes: WP_024116932.1

5. L-ribulose-5-phosphate 3-epimerase
   L-Ribulose 5-phosphate ⇌ L-Xylulose 5-phosphate  (cytoplasm)
   Genes: 1287064.3.702_38.peg

6. xylose isomerase, EC 5.3.1.5
   aldehydo-D-xylose ⇌ D-xylulose  (cytoplasm)
   Genes: WP_024116894.1 or H267_RS0103860

Genes: H267_RS0106670, H267_RS0100785, H267_RS0104430, WP_024116932.1, 1287064.3.702_38.peg, WP_024116894.1, H267_RS0103860

Subsystem: Pentose and glucuronate interconversions